iEcun (maureencarey/paradigm): Reactions with no subsystem
Organism: an organism or community that the file does not name
14 reactions.

1. Glutaredoxin reductase (GRXR), EC 1.8.4.2
   Glutaredoxin (oxidized) + 2 Reduced glutathione -> Glutaredoxin (reduced) + Oxidized glutathione  (cytoplasm)

2. Cardiolipin Synthase (Saureus) (CLPNS_SA)
   0.04 Phosphatidylglycerol (Saureus) -> 0.02 Cardiolipin (Saureus) + Glycerol  (cytoplasm)

3. protein aggregate reaction for biomass (protein_bm)
   0.1364 L-Alanyl-tRNA(Ala) + 0.1349 L-Arginyl-tRNA(Arg) + 0.6245 L-Asparaginyl-tRNA(Asn) + 0.2994 L-Aspartyl-tRNA(Asp) + 0.0674 L-Cysteinyl-tRNA(Cys) + 0.1 N Formylmethionyl tRNA + 0.1353 L-Glutaminyl-tRNA(Gln) + 0.3505 L-Glutamyl-tRNA(Glu) + 0.1827 Glycyl-tRNA(Gly) + 0.1063 L-Histidyl-tRNA(His) + 0.3566 L-Isoleucyl-tRNA(Ile) + 0.3405 L-Leucyl-tRNA(Leu) + 0.5124 L-Lysine-tRNA (Lys) + 0.1019 L-Methionyl-tRNA (Met) + 0.1823 L-Phenylalanyl-tRNA(Phe) + 0.1085 L-Prolyl-tRNA(Pro) + 0.3055 L-Seryl-tRNA(Ser) + 0.2045 L-Threonyl-tRNA(Thr) + 0.02095 L-Tryptophanyl-tRNA(Trp) + 0.1379 L-Tyrosyl-tRNA(Tyr) + 0.203 L-Valyl-tRNA(Val) -> protein  (cytoplasm)

4. dgl_prod4
   1 2 Diacyl sn glycerol ditetradec 7 enoyl n C141 -> diacyl - phosphatidylglycerol (total)  (cytoplasm)

5. lipid aggregate reaction for biomass (lipid_bm)
   diacyl - phosphatidylglycerol (total) -> lipid  (cytoplasm)

6. dgl_prod1
   diacylglycerols (total) -> diacyl - phosphatidylglycerol (total)  (cytoplasm)

7. dgl_prod7
   1 2 Diacyl sn glycerol dioctadecanoyl n C180 -> diacyl - phosphatidylglycerol (total)  (cytoplasm)

8. dgl_prod8
   1 2 Diacyl sn glycerol dioctadec 11 enoyl n C181 -> diacyl - phosphatidylglycerol (total)  (cytoplasm)

9. dgl_prod2
   1 2 Diacyl sn glycerol didodecanoyl n C120 -> diacyl - phosphatidylglycerol (total)  (cytoplasm)

10. dgl_prod5
   1 2 Diacyl sn glycerol dihexadecanoyl n C160 -> diacyl - phosphatidylglycerol (total)  (cytoplasm)

11. dgl_prod6
   1 2 Diacyl sn glycerol dihexadec 9 enoyl n C161 -> diacyl - phosphatidylglycerol (total)  (cytoplasm)

12. dgl_prod3
   1 2 Diacyl sn glycerol ditetradecanoyl n C140 -> diacyl - phosphatidylglycerol (total)  (cytoplasm)

13. Cysteine lyase (nadph) (CYSLY3)
   L-Cysteine + H+ + NADPH -> L-Alanine + Hydrogen sulfide + NADP+  (cytoplasm)

14. generic_biomass
   0.1364 L-Alanine + 0.1349 L-Arginine + 0.6245 L-Asparagine + 0.2994 L-Aspartate + 60.01 ATP + 0.0674 L-Cysteine + 0.1353 L-Glutamine + 0.3505 L-Glutamate + 0.1827 Glycine + 0.1063 L-Histidine + 0.3566 L-Isoleucine + 0.3405 L-Leucine + 0.5124 L-Lysine + 0.1019 L-Methionine + 0.1823 L-Phenylalanine + 0.1085 L-Proline + 0.3055 L-Serine + 0.2045 L-Threonine + 0.02095 L-Tryptophan + 0.1379 L-Tyrosine + 0.203 L-Valine -> 59.81 ADP + biomass + 59.81 H+ + 59.806 Phosphate  (cytoplasm)